Corynebacterium_SEED_model (zhangxinyuya/iCZ870): Isoquinoline alkaloid biosynthesis
Organism: an organism or community that the file does not name
3 reactions and 1 gene.
The model file names no subsystems; reactions are grouped by the subsystem or pathway that their identifiers have in BiGG, VMH, KEGG or MetaCyc, so a group may be only a fragment of its pathway.

- 2 O2 + H+ + Isocorypalmine <=> 2 H2O2 + Columbamine in the cytosol_0. (S)-Tetrahydrocolumbamine:oxigen oxidoreductase (EC 1.3.3.8), encoded by fig|6666666.1394842.peg.1668.
- 2 O2 + H+ + Tetrahydropalmatine <=> 2 H2O2 + Palmatine in the cytosol_0. tetrahydropalmatine:oxygen oxidoreductase (EC 1.3.3.8), encoded by fig|6666666.1394842.peg.1668.
- 2 O2 + H+ + (S)-Canadine <=> 2 H2O2 + Berberine in the cytosol_0. (S)-Tetrahydroberberine:oxigen oxidoreductase (EC 1.3.3.8), encoded by fig|6666666.1394842.peg.1668.